One subsystem of 1817405.5 (emmamglass/ProbioticsAndWomensHealth), a genome-scale metabolic model of Abyssicoccus albus: 4 reactions and 6 genes.
The model file names no subsystems; reactions are grouped by the subsystem or pathway that their identifiers have in BiGG, VMH, KEGG or MetaCyc, so a group may be only a fragment of its pathway.
The model names genes by KEGG entries, such as sje:AAV35_002525. These are probably homologs, not this organism's own genes.

reaction | equation | compartment | EC | gene rule | PMID
ATP:carbamate phosphotransferase | Carbamate + ATP <-> ADP + Carbamoylphosphate | cytosol | 2.7.2.2 | sje:AAV35_002525 or sbac:BVH56_05235 or sbac:BVH56_05230 or haxi:HAALTHF_04080n | -
ethylnitronate:oxygen 2-oxidoreductase (nitrite-forming) | Ethylnitronate + O2 + H+ + FMNH2 <-> H2O + FMN + Acetaldehyde + Nitrite | cytosol | 1.13.12.16 | sbac:BVH56_01860 | -
Ammonia:ferredoxin oxidoreductase | 2 H2O + NH3 + 6 Oxidizedferredoxin <-> 7 H+ + Nitrite + 6 Reducedferredoxin | cytosol | 1.7.7.1 | - | -
reduced ferredoxin:dinitrogen oxidoreductase (ATP-hydrolysing) | N2 + 16 H2O + 16 ATP + 8 Reducedferredoxin <-> H2 + 16 ADP + 16 Phosphate + 2 NH3 + 6 H+ + 8 Oxidizedferredoxin | cytosol | 1.18.6.1 | dsy:DSY3838 | -

Subsystem: Nitrogen metabolism